spermidine biosynthesis I in Stanieria cyanosphaera
Subsystem of Stanieria-Cyanosphaera (paromita98/RECONSTRUCTION-OF-GENOME-SCALE-METABOLIC-MODEL), a genome-scale metabolic model of Stanieria cyanosphaera. It holds 4 reactions and 1 gene.

1. S-adenosyl-L-methionine carboxy-lyase [(5-deoxy-5-adenosyl)(3-aminopropyl)methylsulfonium-forming] (rxn00127_c0), EC 4.1.1.50
   H+ + S-Adenosyl-L-methionine -> CO2 + S-Adenosylmethioninamine  (cytosol)
   KEGG R00178; MetaNetX MNXR95455

2. S-Adenosylmethioninamine:putrescine 3-aminopropyltransferase (rxn01406_c0), EC 2.5.1.16
   S-Adenosylmethioninamine + Putrescine <-> H+ + 5-Methylthioadenosine + Spermidine  (cytosol)
   Genes: NC_019748_1_3842092_3841259
   KEGG R01920; MetaNetX MNXR95860

3. S-adenosylmethioninamine:spermidine 3-aminopropyltransferase (rxn02061_c0), EC 2.5.1.16
   S-Adenosylmethioninamine + Spermidine <-> H+ + 5-Methylthioadenosine + Spermine  (cytosol)
   KEGG R02869; MetaNetX MNXR96042

4. S-adenosylmethioninamine:cadaverine 3-aminopropyltransferase (rxn12049_c0), EC 2.5.1.16
   S-Adenosylmethioninamine + Cadaverine <-> H+ + 5-Methylthioadenosine + Aminopropylcadaverine  (cytosol)
   Genes: NC_019748_1_3842092_3841259
   KEGG R08359; MetaNetX MNXR95867